One subsystem of Path2Models BMID000000140499, a genome-scale metabolic model of Bacillus cereus (strain AH820): 4 reactions and 10 genes.
The model assigns no subsystems; reactions are grouped by the KEGG pathway of their KEGG reaction, so a group may be only a fragment of its pathway. Arrows are two-way because the pipeline did not curate directions.

reaction | equation | compartment | EC | gene rule | PMID
D-Ribulose-5-phosphate 3-epimerase | D-xylulose 5-phosphate(2-) ⇌ D-ribulose 5-phosphate(2-) | intracellular | 5.1.3.1 | BCAH820_3874 or MetaCyc_GHSL_3887_MONOMER | -
UTP:alpha-D-glucose-1-phosphate uridylyltransferase | H(+) + diphosphate(3-) + UDP-D-glucose(2-) ⇌ H(+) + UTP (3-) + alpha-D-glucose 1-phosphate(2-) | intracellular | 2.7.7.9 | BCAH820_5029 or MetaCyc_GHSL_5043_MONOMER | -
UDP-glucose:NAD+ 6-oxidoreductase | H2O + UDP-D-glucose(2-) + 2 NAD(+) ⇌ 3 H(+) + 2 NADH(2-) + UDP-alpha-D-glucuronate(3-) | intracellular | 1.1.1.22 | BCAH820_5290 or MetaCyc_GHSL_5377_MONOMER or MetaCyc_GHSL_5305_MONOMER | -
2,5-dioxopentanoate:NADP+ 5-oxidoreductase | H2O + NADP(+) + 2,5-dioxopentanoate ⇌ 2 H(+) + 2-oxoglutarate + NADPH | intracellular | 1.2.1.-, 1.2.1.26, 1.2.1.3 | BCAH820_1374 or BCAH820_2837 or BCAH820_3562 | -

Subsystem: Pentose and glucuronate interconversions